One subsystem of 2015_07_28_model (marichards/methanococcus), a genome-scale metabolic model of an organism or community that the file does not name: 48 reactions and 64 genes.

reaction | equation | compartment | EC | gene rule | PMID
Orthophosphate-ABC transport | H2O [cytosol] + ATP [cytosol] + Phosphate [extracellular space] → H [cytosol] + 2 Phosphate [cytosol] + ADP [cytosol] | several | 3.6.3.27, 3.A.1.7.-, 7.3.2.1 | mmp1098 and (mmp0345 or mmp1095) and mmp1097 and mmp1096 and mmp1099 | -
potassium transport out via proton antiport | H [extracellular space] + K [cytosol] ⇌ H [cytosol] + K [extracellular space] | several | 2.A.37.-.- | mmp0027 or mmp0484 or mmp1430 or mmp1599 | -
Nitrate-ABC transport | H2O [cytosol] + ATP [cytosol] + Nitrate [extracellular space] → H [cytosol] + Phosphate [cytosol] + ADP [cytosol] + Nitrate [cytosol] | several | 3.6.3.26, 7.3.2.e | mmp1260 or mmp1197 or mmp1198 | -
Na+:proline symport | Na [extracellular space] + L-Proline [extracellular space] ⇌ Na [cytosol] + L-Proline [cytosol] | several | - | (mmp1700 or mmp0220) or mmp0221 | -
PIt8 | Phosphate [extracellular space] + 3 Na [extracellular space] ⇌ Phosphate [cytosol] + 3 Na [cytosol] | several | 2.A.58.-.- | mmp0666 | -
Proton sodium antiport | 2 H [cytosol] + Na [extracellular space] ⇌ 2 H [extracellular space] + Na [cytosol] | several | - | mmp0100 or mmp0587 or mmp0679 or mmp0707 or mmp0864 | -
L-Alanine permease | Na [extracellular space] + L-Alanine [extracellular space] ⇌ L-Alanine [cytosol] + Na [cytosol] | several | - | mmp1511 | -
D-Alanine permease | Na [extracellular space] + D-Alanine [extracellular space] ⇌ D-Alanine [cytosol] + Na [cytosol] | several | - | mmp1511 | -
L-Proline-ABC transport | H2O [cytosol] + ATP [cytosol] + L-Proline [extracellular space] → H [cytosol] + Phosphate [cytosol] + ADP [cytosol] + L-Proline [cytosol] | several | 3.6.3.22 | mmp0866 or mmp0867 or mmp0868 | -
Taurine-ABC transport | H2O [cytosol] + ATP [cytosol] + Taurine [extracellular space] → H [cytosol] + Phosphate [cytosol] + ADP [cytosol] + Taurine [cytosol] | several | 3.6.3.36, 3.A.1.17.- | mmp1260 or mmp1197 or mmp1198 | -
L-Glutamine-ABC transport | H2O [cytosol] + ATP [cytosol] + L-Glutamine [extracellular space] → H [cytosol] + Phosphate [cytosol] + ADP [cytosol] + L-Glutamine [cytosol] | several | 3.6.3.21, 7.4.2.1 | mmp1224 or mmp0229 or mmp0455 | -
Betaine-ABC transport | H2O [cytosol] + ATP [cytosol] + BET [extracellular space] → H [cytosol] + Phosphate [cytosol] + ADP [cytosol] + BET [cytosol] | several | 3.A.1.12.- | mmp0866 or mmp0867 or mmp0868 | -
Hypoxanthine ion-coupled transport | H [extracellular space] + HYXN [extracellular space] ⇌ H [cytosol] + HYXN [cytosol] | several | - | mmp0681 or mmp0689 | -
iron (II) transport via ABC system | H2O [cytosol] + ATP [cytosol] + Fe2 [extracellular space] → H [cytosol] + Phosphate [cytosol] + ADP [cytosol] + Fe2 [cytosol] | several | - | mmp0630 | -
chlorideion transport out via diffusion | Cl- [extracellular space] ⇌ Cl- [cytosol] | several | - | - | -
formate transport in via proton symport | H [extracellular space] + Formate [extracellular space] ⇌ H [cytosol] + Formate [cytosol] | several | - | mmp1301 | -
cytosine transport in via proton symport | H [extracellular space] + Cytosine [extracellular space] ⇌ H [cytosol] + Cytosine [cytosol] | several | - | mmp0789 | -
Uracil ion-coupled transport | H [extracellular space] + Uracil [extracellular space] ⇌ H [cytosol] + Uracil [cytosol] | several | 2.A.40.-.- | mmp0681 or mmp0689 | -
cobalt transport in/out via permease (no H+) | Co2 [cytosol] ⇌ Co2 [extracellular space] | several | - | mmp0711 or mmp1108 | -
Thiamin-ABC transport | H2O [cytosol] + ATP [cytosol] + Thiamin [extracellular space] → H [cytosol] + Phosphate [cytosol] + ADP [cytosol] + Thiamin [cytosol] | several | 7.6.2.p | mmp0110 or mmp1518 | -
Urea transport via facilitate diffusion | Urea [extracellular space] ⇌ Urea [cytosol] | several | - | - | -
Fe3+-ABC transport | H2O [cytosol] + ATP [cytosol] + fe3 [extracellular space] → H [cytosol] + Phosphate [cytosol] + ADP [cytosol] + fe3 [cytosol] | several | 3.6.3.30, 7.2.2.e | (mmp0108 and mmp0109 and mmp0110) or (mmp0196 and mmp0197 and mmp0198) or (mmp1181 and mmp1182 and mmp1183) | -
H2Ot5 | H2O [cytosol] → H2O [extracellular space] | several | - | - | -
CO2 transport via diffusion | CO2 [extracellular space] ⇌ CO2 [cytosol] | several | - | - | -
zinc transport out via ABC system | H [cytosol] + Phosphate [cytosol] + ADP [cytosol] + Zn2 [extracellular space] → H2O [cytosol] + ATP [cytosol] + Zn2 [cytosol] | several | 3.6.3.5, 7.2.2.j | - | -
Fatty acid permease | ddca [extracellular space] → ddca [cytosol] | several | - | - | -
NMN permease | Nicotinamide_ribonucleotide [extracellular space] → Nicotinamide_ribonucleotide [cytosol] | several | - | - | -
Copper transport via ABC system | H2O [cytosol] + ATP [cytosol] + Cu2 [extracellular space] → H [cytosol] + Phosphate [cytosol] + ADP [cytosol] + Cu2 [cytosol] | several | - | mmp1165 or mmp1641 | -
spermine irreversible uniport | Spermine [extracellular space] → Spermine [cytosol] | several | - | - | -
manganese transport in via proton symport | H [extracellular space] + Mn2 [extracellular space] → H [cytosol] + Mn2 [cytosol] | several | 2.A.55.-.- | - | -
calcium efflux  via ABC system | H [cytosol] + Phosphate [cytosol] + ADP [cytosol] + Ca2 [extracellular space] → H2O [cytosol] + ATP [cytosol] + Ca2 [cytosol] | several | 3.6.3.-, 3.6.3.8, 7.2.2.h | mmp0510 or mmp0720 | -
Dephospho-CoA transporter | 2 H [extracellular space] + Dephospho-CoA [extracellular space] → 2 H [cytosol] + Dephospho-CoA [cytosol] | several | - | - | -
Octadecenoate (n-C18:1) transport in via uniport | octadecenoate [extracellular space] → octadecenoate [cytosol] | several | - | - | -
Cobinamide transport via ABC system | H2O [cytosol] + ATP [cytosol] + Cobinamide [extracellular space] → H [cytosol] + Phosphate [cytosol] + ADP [cytosol] + Cobinamide [cytosol] | several | 7.6.2.g | - | -
Octadecanoate transport via proton symport | H [extracellular space] + Octadecanoate (n-C18:0) [extracellular space] → H [cytosol] + Octadecanoate (n-C18:0) [cytosol] | several | - | - | -
oxidized glutathione irreversible uniport | Oxidized_glutathione [extracellular space] → Oxidized_glutathione [cytosol] | several | - | - | -
Tetradecanoate transport via proton symport | H [extracellular space] + Myristic_acid [extracellular space] → H [cytosol] + Myristic_acid [cytosol] | several | - | - | -
Ammonia transport via diffusion | NH3 [extracellular space] → NH3 [cytosol] | several | - | mmp0068 and mmp0065 | -
Acetate transport | Acetate [extracellular space] ⇌ Acetate [cytosol] | several | - | - | -
Nitrogen exchange, diffusion | N2 [extracellular space] ⇌ N2 [cytosol] | several | - | - | -
h2s transport (diffusion) | H2S [extracellular space] ⇌ H2S [cytosol] | several | - | - | -
Nickel-ABC transport | H2O [cytosol] + ATP [cytosol] + Ni2 [extracellular space] → H [cytosol] + Phosphate [cytosol] + ADP [cytosol] + Ni2 [cytosol] | several | 3.6.3.24, 7.2.2.i | - | -
CO transporter via diffusion | CO [cytosol] ⇌ CO [extracellular space] | several | - | - | -
ATP-Dependent Molybdenum transport | H2O [cytosol] + ATP [cytosol] + Molybdenum [extracellular space] ⇌ H [cytosol] + Phosphate [cytosol] + ADP [cytosol] + Molybdenum [cytosol] | several | - | (mmp0205 and mmp0206 and mmp0207) or (mmp0504 and mmp0505 and mmp0506) or (mmp0514 and mmp0515 and mmp0516) or (mmp1650 and mmp1651 and mmp1652) | -
Hydrogen transport via diffusion | H2 [extracellular space] ⇌ H2 [cytosol] | several | - | - | -
Methane transport via diffusion | Methane [extracellular space] ⇌ Methane [cytosol] | several | - | - | -
magnesium transport in/out via permease (no H+) | Mg [cytosol] ⇌ Mg [extracellular space] | several | 1.A.35.-.- | mmp0711 or mmp1108 | -
magnesium transport via ABC system | H2O [cytosol] + Mg [extracellular space] + ATP [cytosol] → H [cytosol] + Mg [cytosol] + Phosphate [cytosol] + ADP [cytosol] | several | 3.6.3.2, 7.2.2.m | - | -

Subsystem: Transport